Organism: Pseudomonas fluorescens
Category: Metabolite Pathway / Metabolic
Propagated by homology from SMP0652505

Description
The metabolism of 1-Acyl-sn-glycero-3-phosphoethanolamine compounds represents a tightly coordinated sequence of biosynthetic and degradative processes that connect lipid metabolism with central carbon pathways such as glycolysis. The pathway typically begins with the formation of glycerol 3-phosphate, generated through the NADPH-dependent reduction of dihydroxyacetone phosphate (DHAP) by glycerol-3-phosphate dehydrogenase, linking the lipid pathway to glycolytic intermediates. This glycerol 3-phosphate then serves as a foundational scaffold for phospholipid biosynthesis. In the first acylation step, glycerol-3-phosphate acyltransferase transfers an acyl group from a corresponding acyl-CoA (such as lauroyl-, myristoyl-, or palmitoyl-CoA) to the sn-1 position, producing a lysophosphatidic acid (LysoPA) species. A second acyl chain, typically unsaturated, is added at the sn-2 position by 1-acylglycerol-3-phosphate O-acyltransferase, forming a fully acylated phosphatidic acid (PA). This PA is then activated by CDP-diglyceride synthetase using cytidine triphosphate (CTP) to yield CDP-diacylglycerol (CDP-DG), a key intermediate in the biosynthesis of phospholipids. Through the action of phosphatidylserine synthase, L-serine is incorporated to form phosphatidylserine (PS), which is subsequently decarboxylated by phosphatidylserine decarboxylase to produce phosphatidylethanolamine (PE). This PE can then undergo N-acylation of its ethanolamine headgroup, catalyzed by phospholipase A1, which transfers an additional acyl group (often saturated) from an acyl-CoA to form 1-Acyl-sn-glycero-3-phosphoethanolamine (N-acyl-PE). At this point, the N-acyl-PE molecule may function as a membrane-associated signaling or structural lipid. However, it can also be routed back into central metabolism. Glycerophosphoryl diester phosphodiesterase hydrolyzes the compound to yield 1-acyl-sn-glycerol 3-phosphate, ethanolamine, and a proton. The liberated ethanolamine is further catabolized by ethanolamine ammonia-lyase, which converts it into acetaldehyde and ammonia. Acetaldehyde is then oxidized by acetaldehyde dehydrogenase in the presence of NAD⁺ and Coenzyme A to form acetyl-CoA, a core metabolic intermediate that feeds directly into the TCA cycle or glycolysis via the acetyl-CoA.

Pathway: 1-Acyl-sn-glycero-3-phosphoethanolamine (N-C12:0) metabolism (SMP0680621)